Purine metabolism in Phocaeicola coprophilus DSM 18228 = JCM 13818
Subsystem of . (ModelSEED/MicrobiomeNotebooks), a genome-scale metabolic model of Phocaeicola coprophilus DSM 18228 = JCM 13818. It holds 67 reactions and 50 genes.
The model file names no subsystems; reactions are grouped by the subsystem or pathway that their identifiers have in BiGG, VMH, KEGG or MetaCyc, so a group may be only a fragment of its pathway.

reaction | equation | compartment | EC | gene rule | PMID
rxn01962_c0: XTP pyrophosphohydrolase | H2O + XTP -> PPi + 2 H+ + XMP | cytosol | 3.6.1.-, 3.6.1.19, 3.6.1.66 | BCCKNC_04415 | -
rxn00917_c0: Xanthosine-5'-phosphate:L-glutamine amido-ligase (AMP-forming) | H2O + ATP + L-Glutamine + XMP -> PPi + AMP + L-Glutamate + 3 H+ + GMP | cytosol | 6.3.5.2 | BCCKNC_11905 or BCCKNC_11030 or BCCKNC_11030 | -
rxn00913_c0: Guanosine 5'-monophosphate phosphohydrolase | H2O + GMP -> Phosphate + Guanosine | cytosol | 3.1.3.5 | BCCKNC_01390 or BCCKNC_01395 or BCCKNC_12335 or BCCKNC_02415 or BCCKNC_07680 | -
rxn01548_c0: guanosine:phosphate alpha-D-ribosyltransferase | Phosphate + Guanosine <-> Guanine + Ribose 1-phosphate | cytosol | 2.4.2.1, 2.4.2.15 | BCCKNC_02985 or BCCKNC_15595 | -
rxn00915_c0: GMP:diphosphate 5-phospho-alpha-D-ribosyltransferase | PRPP + Guanine -> PPi + H+ + GMP | cytosol | 2.4.2.22, 2.4.2.7, 2.4.2.8 | BCCKNC_08010 | -
rxn00239_c0: ATP:GMP phosphotransferase | ATP + H+ + GMP <-> ADP + GDP | cytosol | 2.7.4.8 | BCCKNC_06905 | -
rxn01446_c0: Deoxyguanosine:orthophosphate ribosyltransferase | Phosphate + Deoxyguanosine <-> Guanine + deoxyribose-1-phosphate | cytosol | 2.4.2.1, 2.4.2.4 | BCCKNC_02985 or BCCKNC_15595 | -
rxn01225_c0: Guanine aminohydrolase | H2O + H+ + Guanine -> NH3 + XAN | cytosol | 3.5.4.3 | BCCKNC_07710 | -
rxn01544_c0: XMP:pyrophosphate phosphoribosyltransferase | PRPP + XAN -> PPi + H+ + XMP | cytosol | 2.4.2.22, 2.4.2.8 | BCCKNC_06710 | -
rxn01961_c0: Xanthosine 5'-phosphate phosphohydrolase | H2O + XMP -> Phosphate + Xanthosine | cytosol | 3.1.3.5 | BCCKNC_01390 or BCCKNC_01395 or BCCKNC_12335 or BCCKNC_02415 or BCCKNC_07680 | -
rxn01649_c0: Xanthosine:orthophosphate ribosyltransferase | Phosphate + Xanthosine <-> XAN + Ribose 1-phosphate | cytosol | 2.4.2.-, 2.4.2.1 | BCCKNC_02985 or BCCKNC_15595 | -
rxn01358_c0: inosine:phosphate alpha-D-ribosyltransferase | Phosphate + Inosine <-> HYXN + Ribose 1-phosphate | cytosol | 2.4.2.1, 2.4.2.15 | BCCKNC_02985 or BCCKNC_15595 | -
rxn00836_c0: IMP:diphosphate phospho-D-ribosyltransferase | PRPP + HYXN -> PPi + H+ + IMP | cytosol | 2.4.2.8 | BCCKNC_08010 | -
rxn00838_c0: IMP:L-aspartate ligase (GDP-forming) | GTP + L-Aspartate + IMP -> Phosphate + GDP + 2 H+ + Adenylosuccinate | cytosol | 6.3.4.4 | BCCKNC_01745 | -
rxn00800_c0: N6-(1,2-dicarboxyethyl)AMP AMP-lyase (fumarate-forming) | Adenylosuccinate <-> AMP + Fumarate | cytosol | 4.3.2.2 | BCCKNC_06785 or BCCKNC_06785 | -
rxn03136_c0: 1-(5'-Phosphoribosyl)-5-amino-4-(N-succinocarboxamide)-imidazole AMP-lyase | SAICAR <-> H+ + Fumarate + AICAR | cytosol | 4.3.2.2 | BCCKNC_06785 | -
rxn03039_c0: 1-(5'-Phosphoribosyl)-5-amino-4-imidazolecarboxamide:pyrophosphate phosphoribosyltransferase | PPi + H+ + AICAR <-> PRPP + 5-Amino-4-imidazolecarboxyamide | cytosol | 2.4.2.7 | BCCKNC_04360 | -
rxn00139_c0: AMP:diphosphate phospho-D-ribosyltransferase | PRPP + Adenine -> PPi + AMP + H+ | cytosol | 2.4.2.7, 2.4.2.8 | BCCKNC_04360 | -
rxn00790_c0: 5-phosphoribosylamine:diphosphate phospho-alpha-D-ribosyltransferase (glutamate-amidating) | H2O + L-Glutamine + PRPP -> PPi + L-Glutamate + H+ + 5-Phosphoribosylamine | cytosol | 2.4.2.14 | BCCKNC_09975 or BCCKNC_10630 | -
rxn02895_c0: 5-Phospho-D-ribosylamine:glycine ligase (ADP-forming) | ATP + Glycine + 5-Phosphoribosylamine -> ADP + Phosphate + H+ + GAR | cytosol | 6.3.4.13 | BCCKNC_04805 | -
rxn03137_c0: 10-Formyltetrahydrofolate:5'-phosphoribosyl-5-amino-4-imidazolecarboxamide formyltransferase | 10-Formyltetrahydrofolate + AICAR <-> Tetrahydrofolate + FAICAR | cytosol | 2.1.2.3 | BCCKNC_02475 or BCCKNC_08050 | -
rxn00832_c0: IMP 1,2-hydrolase (decyclizing) | H2O + IMP <-> FAICAR | cytosol | 2.1.2.3, 3.5.4.10 | BCCKNC_02475 | -
rxn00831_c0: Inosine 5'-monophosphate phosphohydrolase | H2O + IMP -> Phosphate + Inosine | cytosol | 3.1.3.5, 3.1.3.99 | BCCKNC_01390 or BCCKNC_01395 or BCCKNC_12335 or BCCKNC_02415 or BCCKNC_07680 | -
rxn00834_c0: IMP:NAD+ oxidoreductase | H2O + NAD + IMP <-> NADH + H+ + XMP | cytosol | 1.1.1.205 | BCCKNC_02860 | -
rxn01985_c0: Deoxyinosine:orthophosphate ribosyltransferase | Phosphate + Deoxyinosine <-> HYXN + deoxyribose-1-phosphate | cytosol | 2.4.2.1, 2.4.2.4 | BCCKNC_02985 or BCCKNC_15595 | -
rxn01859_c0: Deoxyadenosine:orthophosphate ribosyltransferase | Phosphate + Deoxyadenosine <-> Adenine + deoxyribose-1-phosphate | cytosol | 2.4.2.1 | BCCKNC_02985 or BCCKNC_15595 | -
rxn00131_c0: AMP phosphoribohydrolase | H2O + AMP <-> ribose-5-phosphate + Adenine | cytosol | 3.2.2.4 | BCCKNC_14120 | -
rxn01138_c0: Adenosine:phosphate alpha-D-ribosyltransferase | Phosphate + Adenosine <-> Adenine + Ribose 1-phosphate | cytosol | 2.4.2.1 | BCCKNC_02985 or BCCKNC_15595 | -
rxn00242_c0: guanosine-3',5'-bis(diphosphate) 3'-diphosphohydrolase | H2O + Guanosine 3',5'-bis(diphosphate) -> PPi + GDP | cytosol | 3.1.7.2 | BCCKNC_02440 | -
rxn00097_c0: ATP:AMP phosphotransferase | ATP + AMP + H+ <-> 2 ADP | cytosol | 2.7.4.3 | BCCKNC_08015 | -
rxn05234_c0: 2'-Deoxyguanosine 5'-triphosphate:oxydized-thioredoxin 2'-oxidoreductase | GTP + trdrd -> H2O + dGTP + trdox | cytosol | 1.17.4.2 | BCCKNC_06960 | -
rxn01354_c0: dGTP:pyruvate 2-O-phosphotransferase | Pyruvate + dGTP <-> Phosphoenolpyruvate + H+ + dGDP | cytosol | 2.7.1.40 | BCCKNC_06095 | -
rxn00840_c0: dATP:pyruvate 2-O-phosphotransferase | Pyruvate + dATP <-> Phosphoenolpyruvate + H+ + dADP | cytosol | 2.7.1.40 | BCCKNC_06095 | -
rxn01127_c0: ATP:dAMP phosphotransferase | ATP + H+ + dAMP <-> ADP + dADP | cytosol | 2.7.4.11, 2.7.4.3 | BCCKNC_08015 | -
rxn00839_c0: ATP:dADP phosphotransferase | ATP + dADP <-> ADP + dATP | cytosol | 2.7.4.6 | BCCKNC_13550 | -
rxn01509_c0: ATP:(d)GMP phosphotransferase | ATP + H+ + dGMP <-> ADP + dGDP | cytosol | 2.7.4.12, 2.7.4.8 | BCCKNC_06905 | -
rxn01353_c0: ATP:dGDP phosphotransferase | ATP + dGDP <-> ADP + dGTP | cytosol | 2.7.4.6 | BCCKNC_13550 | -
rxn01351_c0: 2'-Deoxyguanosine 5'-triphosphate diphosphohydrolase | H2O + dGTP -> PPi + 2 H+ + dGMP | cytosol | 3.6.1.-, 3.6.1.19 | BCCKNC_17345 | -
rxn01445_c0: 2'-Deoxyguanosine 5'-monophosphate phosphohydrolase | H2O + dGMP -> Phosphate + Deoxyguanosine | cytosol | 3.1.3.5 | BCCKNC_01390 or BCCKNC_01395 or BCCKNC_12335 or BCCKNC_02415 or BCCKNC_07680 | -
rxn00237_c0: ATP:GDP phosphotransferase | ATP + GDP <-> ADP + GTP | cytosol | 2.7.4.6 | BCCKNC_13550 | -
rxn00132_c0: Adenosine 5'-monophosphate phosphohydrolase | H2O + AMP -> Phosphate + Adenosine | cytosol | 3.1.3.5 | BCCKNC_01390 or BCCKNC_01395 or BCCKNC_12335 or BCCKNC_02415 | -
rxn00134_c0: ATP:adenosine 5'-phosphotransferase | ATP + Adenosine -> ADP + AMP + H+ | cytosol | 2.7.1.20, 2.7.1.74 | BCCKNC_06280 | -
rxn05115_c0: 5-carboxyamino-1-(5-phospho-D-ribosyl)imidazole carboxymutase | 5-phosphoribosyl-5-carboxyaminoimidazole <-> 5'-Phosphoribosyl-4-carboxy-5-aminoimidazole | cytosol | 5.4.99.18 | BCCKNC_06295 | -
rxn03147_c0: 1-(5-Phosphoribosyl)-5-amino-4-carboxyimidazole:L-aspartate ligase (ADP-forming) | ATP + L-Aspartate + 5'-Phosphoribosyl-4-carboxy-5-aminoimidazole -> ADP + Phosphate + H+ + SAICAR | cytosol | 6.3.2.6 | BCCKNC_12405 | -
rxn00515_c0: ATP:IDP phosphotransferase | ATP + IDP <-> ADP + ITP | cytosol | 2.7.4.6 | BCCKNC_13550 | -
rxn00514_c0: Inosine 5'-triphosphate pyrophosphohydrolase | H2O + ITP -> PPi + 2 H+ + IMP | cytosol | 3.6.1.-, 3.6.1.19, 3.6.1.8 | BCCKNC_04415 | -
rxn00775_c0: ADPribose ribophosphohydrolase | H2O + ADPribose -> AMP + 2 H+ + ribose-5-phosphate | cytosol | 3.6.1.-, 3.6.1.13, 3.6.1.21 | BCCKNC_10425 | -
rxn00379_c0: ATP:sulfate adenylyltransferase | ATP + Sulfate <-> PPi + APS | cytosol | 2.7.7.4 | BCCKNC_07185 and BCCKNC_07180 | -
rxn00361_c0: ATP:adenylylsulfate 3'-phosphotransferase | ATP + APS -> ADP + 3-phosphoadenylylsulfate + H+ | cytosol | 2.7.1.25 | BCCKNC_07180 or BCCKNC_07190 | -
rxn00304_c0: GTP:pyruvate 2-O-phosphotransferase | Pyruvate + GTP -> GDP + Phosphoenolpyruvate + H+ | cytosol | 2.7.1.40 | BCCKNC_06095 | -
rxn00303_c0: ATP:GTP 3'-diphosphotransferase | ATP + GTP -> AMP + 2 H+ + Guanosine 5'-triphosphate,3'-diphosphate | cytosol | 2.7.6.5 | BCCKNC_11265 or BCCKNC_02440 or BCCKNC_02440 | -
rxn00065_c0: ATP diphosphate-lyase (cyclizing; 3',5'-cyclic-AMP-forming) | ATP -> PPi + H+ + cAMP | cytosol | 4.6.1.1 | BCCKNC_06675 or BCCKNC_06675 | -
rxn02521_c0: 2',3'-Cyclic AMP 3'-nucleotidohydrolase | H2O + 2',3'-Cyclic AMP -> H+ + 3'-AMP | cytosol | 3.1.4.16 | BCCKNC_12335 | -
rxn03483_c0: 2',3'-Cyclic GMP 3'-nucleotidohydrolase | H2O + 2',3'-Cyclic GMP -> H+ + Gp | cytosol | 3.1.4.16 | BCCKNC_12335 | -
rxn00241_c0: GTP phosphohydrolase (vesicle-releasing) | H2O + GTP -> Phosphate + GDP + H+ | cytosol | 3.6.1.15, 3.6.1.5, 3.6.5.1 | BCCKNC_07230 | -
rxn03084_c0: 5'-Phosphoribosylformylglycinamide:L-glutamine amido-ligase (ADP-forming) | H2O + ATP + L-Glutamine + N-Formyl-GAR -> ADP + Phosphate + L-Glutamate + H+ + 5'-Phosphoribosylformylglycinamidine | cytosol | 6.3.5.3 | BCCKNC_02145 and BCCKNC_02145 | -
rxn02937_c0: 2-(Formamido)-N1-(5-phosphoribosyl)acetamidine cyclo-ligase (ADP-forming) | ATP + 5'-Phosphoribosylformylglycinamidine -> ADP + Phosphate + H+ + AIR | cytosol | 6.3.3.1 | BCCKNC_08155 | -
rxn01507_c0: 2'-Deoxyadenosine 5'-monophosphate phosphohydrolase | H2O + dAMP -> Phosphate + Deoxyadenosine | cytosol | 3.1.3.5 | BCCKNC_01390 or BCCKNC_01395 or BCCKNC_12335 or BCCKNC_02415 or BCCKNC_07680 | -
rxn00301_c0: GTP diphosphohydrolase (diphosphate-forming) | H2O + GTP -> PPi + 2 H+ + GMP | cytosol | 3.6.1.19, 3.6.1.8 | BCCKNC_17345 | -
rxn05233_c0: 2'-Deoxyguanosine 5'-diphosphate:oxidized-thioredoxin 2'-oxidoreductase | GDP + trdrd -> H2O + dGDP + trdox | cytosol | 1.17.4.1 | BCCKNC_02620 or BCCKNC_02820 or BCCKNC_03515 or BCCKNC_07300 or BCCKNC_09860 or BCCKNC_11395 or BCCKNC_15780 | -
rxn00063_c0: ATP diphosphohydrolase (diphosphate-forming) | H2O + ATP -> PPi + AMP + 2 H+ | cytosol | 3.6.1.8 | BCCKNC_17345 | -
rxn04453_c0: 5-Hydroxyisourate amidohydrolase | H2O + 5-Hydroxyisourate -> H+ + 5-Hydroxy-2-oxo-4-ureido-2,5-dihydro-1H-imidazole-5-carboxylate | cytosol | 3.5.2.17 | BCCKNC_10125 | -
rxn04457_c0: rxn04457 | 5-Hydroxy-2-oxo-4-ureido-2,5-dihydro-1H-imidazole-5-carboxylate -> CO2 + (R)-Allantoin | cytosol | - | - | -
rxn02517_c0: ATP:dIDP phosphotransferase | ATP + dIDP <-> ADP + dITP | cytosol | 2.7.4.6 | BCCKNC_13550 | -
rxn02518_c0: 2'-Deoxyinosine-5'-triphosphate pyrophosphohydrolase | H2O + dITP -> PPi + 2 H+ + dIMP | cytosol | 3.6.1.-, 3.6.1.19 | BCCKNC_04415 | -
rxn05232_c0: 2'-Deoxyadenosine 5'-triphosphate:oxydized-thioredoxin 2'-oxidoreductase | ATP + trdrd -> H2O + dATP + trdox | cytosol | 1.17.4.2 | BCCKNC_06960 | -
rxn00062_c0: ATP hydrolysis | ATP + H2O -> ADP + Phosphate + H+ | cytosol | 3.6.1.15, 3.6.1.3, 3.6.1.5 | - | -

Genes: BCCKNC_08010, BCCKNC_02985, BCCKNC_15595, BCCKNC_06785, BCCKNC_04360, BCCKNC_04415, BCCKNC_07180, BCCKNC_07190, BCCKNC_02440, BCCKNC_08015, BCCKNC_01390, BCCKNC_01395, BCCKNC_12335, BCCKNC_02415, BCCKNC_07680, BCCKNC_14120, BCCKNC_06095, BCCKNC_11905, BCCKNC_11030, BCCKNC_06960, BCCKNC_09975, BCCKNC_10630, BCCKNC_13550, BCCKNC_01745, BCCKNC_06905, BCCKNC_12405, BCCKNC_06710, BCCKNC_02475, BCCKNC_06295, BCCKNC_10425, BCCKNC_04805, BCCKNC_07185, BCCKNC_11265, BCCKNC_06675, BCCKNC_08155, BCCKNC_08050, BCCKNC_02860, BCCKNC_07230, BCCKNC_17345, BCCKNC_02145, BCCKNC_06280, BCCKNC_02620, BCCKNC_02820, BCCKNC_03515, BCCKNC_07300, BCCKNC_09860, BCCKNC_11395, BCCKNC_15780, BCCKNC_10125, BCCKNC_07710